1114 (emmaatlls/git_repository_emma), a genome-scale metabolic model of an organism or community that the file does not name: subsystems with one or two reactions
The model file names no subsystems; reactions are grouped by the subsystem or pathway that their identifiers have in BiGG, VMH, KEGG or MetaCyc, so a group may be only a fragment of its pathway.

1 2 Propanediol Catabolism
1. R Propane 1 2 diol dehydratase (12PPDRDH)
   (R)-Propane-1,2-diol → H2O + Propanal  (cytosol)

Benzoate degradation
1. 3-oxoadipyl-CoA thiolase (3OXCOAT), EC 2.3.1.16, 2.3.1.174
   CoA + 3-Oxoadipyl-CoA → Acetyl-CoA + Succinyl-CoA  (cytosol)
   Genes: OCMEHE_02873

Urea cycle and metabolism of amino groups
1. 4-Aminobutyraldehyde:NAD+ oxidoreductase (4ABUTD), EC 1.2.1.3
   4-Aminobutanal + H2O + NADP+ ⇌ 4-Aminobutanoate + 2 H+ + NADPH  (cytosol)
   Genes: OCMEHE_02435

Pentose and glucuronate interconversions
1. Alpha-N-arabinofuranosidase (ABFA)
   Alpha-L-Arabinan (3 subunits) + 2 H2O → 3 L-Arabinose  (extracellular space)
   Genes: OCMEHE_00599
2. Arabinose reductase (ARABR), EC 1.1.1.2, 1.1.1.21
   L-Arabinose + H+ + NADPH → L Arabinitol + NADP+  (cytosol)
   Genes: OCMEHE_00349 or OCMEHE_01097

Aminosugars metabolism
1. Phosphoacetylglucosamine mutase (ACGAMPM), EC 5.4.2.3
   N-Acetyl-D-glucosamine 6-phosphate ⇌ N-Acetyl-D-glucosamine 1-phosphate  (cytosol)
   Genes: OCMEHE_01432

Alternate Carbon, Butanediol Metabolism
1. Acetoin dehydrogenase (ACTD2)
   R Acetoin + CoA + NAD+ → Acetaldehyde + Acetyl-CoA + H+ + NADH  (cytosol)
   Genes: OCMEHE_02300

IMP Biosynthesis
1. Phosphoribosylaminoimidazole carboxylase (AIRCr), EC 4.1.1.21
   5-amino-1-(5-phospho-D-ribosyl)imidazole + CO2 ⇌ 5-amino-1-(5-phospho-D-ribosyl)imidazole-4-carboxylate + H+  (cytosol)
   Genes: OCMEHE_01711 and OCMEHE_01712

Tryptophan metabolism
1. Aldehyde dehydrogenase (indole-3-acetaldehyde, NAD) (ALDD20x), EC 1.2.1.3
   H2O + Indole 3 acetaldehyde + NAD+ → 2 H+ + Indole 3 acetate + NADH  (cytosol)
   Genes: OCMEHE_00396 or OCMEHE_02435
2. Tryptophan transaminase (TRPTA), EC 2.6.1.27
   2-Oxoglutarate + L-Tryptophan ⇌ L-Glutamate + Indolepyruvate  (cytosol)
   Genes: OCMEHE_02332

Lysine degradation
1. ALDH_1
   H2O + (S)-Methylmalonate semialdehyde + NAD+ ⇌ 2 H+ + Methylmalonate + NADH  (cytosol)
2. GCDH
   Glutaryl-CoA mitochondria ⇌ Crotonoyl-CoA + CO2 + H+  (cytosol)

Methylglyoxal Metabolism
1. Aldose reductase (methylglyoxal) (ALR2), EC 1.1.1.-
   H+ + Methylglyoxal + NADPH → Acetol cytosol + NADP+  (cytosol)
   Genes: OCMEHE_00349 or OCMEHE_02137 or OCMEHE_03183
2. Lactoylglutathione lyase (LGTHL), EC 4.4.1.5
   Reduced glutathione + Methylglyoxal → (R)-S-Lactoylglutathione  (cytosol)
   Genes: OCMEHE_01236 or OCMEHE_02707

Phenylalanine, tyrosine and tryptophan biosynthesis
1. Anthranilate synthase 2 (ANS2), EC 4.1.3.27
   Chorismate + Ammonium → Anthranilate + H2O + H+ + Pyruvate  (cytosol)
   Genes: OCMEHE_02325
2. Quinate dehydrogenase  pyrroloquinoline quinone (QUIDH), EC 1.1.5.8, 1.1.99.25
   Pyrroloquinoline-quinone + Quinate ⇌ 3-Dehydroquinate + Reduced pyrroloquinoline-quinone  (cytosol)

beta-Alanine metabolism
1. Nalpha-(beta-alanyl)-L-histidine hydrolase IR (NBAHH_ir)
   L-Carnosine + H2O → Beta-Alanine + L-Histidine  (cytosol)
   Genes: OCMEHE_02607
2. B alanine pyruvate aminotransferase (APATr), EC 2.6.1.18
   Beta-Alanine + Pyruvate ⇌ L-Alanine + Malonate semialdehyde  (cytosol)
   Genes: OCMEHE_03174

Nicotinate and nicotinamide metabolism
1. L-aspartate oxidase (ASPO2), EC 1.4.1.21
   L-Aspartate + NAD+ → 2 H+ + Iminoaspartate + NADH  (cytosol)
   Genes: OCMEHE_02372
2. NAPRTase (rev) (NAPRT), EC 2.4.2.11
   H+ + Nicotinate + 5-Phospho-alpha-D-ribose 1-diphosphate ⇌ Nicotinate D-ribonucleotide + Diphosphate  (cytosol)
   Genes: OCMEHE_00119

Cell Envelope Biosynthesis, Cellulose Metabolism
1. Beta glucosidase  periplasmic (BGLApp)
   Cellobiose + H2O → 2 D-Glucose  (periplasm)

Aromatic Compound degradation
1. Benzoylsuccinyl-CoA thiolase (BSCT)
   CoA + 4 H+ + O-Succinylbenzoyl-CoA ⇌ Benzoyl-CoA + Succinyl-CoA  (cytosol)
2. Succinyl:benzoate CoA transferase (SUCBZT1)
   Benzoate + 4 H+ + Succinyl-CoA ⇌ Benzoyl-CoA + Succinate  (cytosol)

Oxidoreduction of electron transfer metabolites
1. CO2FO
   Carbon monoxide + Oxidized ferredoxin + H2O → CO2 + Reduced ferredoxin + 2 H+  (cytosol)
   Genes: OCMEHE_02945

Sulfite metabolism
1. Cyanide sulfurtransferase (CYANST), EC 2.8.1.1
   Hydrogen cyanide + Thiosulfate → H+ + Sulfite + Thiocyanate  (cytosol)
   Genes: OCMEHE_00342 or OCMEHE_02120 or OCMEHE_02840 or OCMEHE_02868

Nucleotides
1. Adenylate kinase (CYTK2_1)
   CTP + DCMP ⇌ CDP + DCDP  (cytosol)
2. Sulfate adenylyltransferase (SADT), EC 2.7.7.4
   ATP + H+ + Sulfate → Adenosine 5'-phosphosulfate + Diphosphate  (cytosol)

Alternate Carbon and Nitrogen source, Ectoine Metabolism
1. DABA aminotransferase (DABAAT2)
   L-2,4-Diaminobutanoate + 2-Oxoglutarate + H+ ⇌ L-Aspartate 4-semialdehyde + L-Glutamate  (cytosol)
   Genes: OCMEHE_03175

Folate biosynthesis
1. DACL
   4-aminobenzoate-glutamate + H2O + H+ ⇌ 4-Aminobenzoate + D-Glutamate  (cytosol)
   Genes: OCMEHE_02080
2. Dihydroneopterin aldolase (DHNPA_1)
   Dihydroneopterin → 2 Amino 4 hydroxy 6 hydroxymethyl 7 8 dihydropteridine + Glycolaldehyde  (cytosol)
   Genes: OCMEHE_00831

Fatty acid biosynthesis
1. PG160 desaturase  pg C160  pg C161d9 (DESATPG160)
   2 H+ + 2 NADPH + 2 O2 + Phosphatidylglycerol (dihexadecanoyl, n-C16:0) → 4 H2O + 2 NADP+ + Phosphatidylglycerol (dihexadec-9-enoyl, n-C16:1)  (cytosol)

Phenylacetyl-CoA pathway
1. 1,2-Dihydroxy-1,2-dihydrophenylacetyl-CoA Hydratase/Isomerase/Ketothiolase complex (DHPACCOAHIT)
   1,2-Dihydroxy-1,2-dihydrophenylacetyl-CoA + CoA + 2 H2O → (3S)-3-Hydroxyadipyl-CoA + Acetyl-CoA + Hydrogen + H+  (cytosol)
   Genes: OCMEHE_02163 and OCMEHE_02873

Methane metabolism
1. Formate dehydrogenase (FDH), EC 1.2.1.2
   Formate + NAD+ → CO2 + NADH  (cytosol)
   Genes: OCMEHE_03128

Membrane bioenergetics
1. FMN reductase  NADPH dependent (FMNRy)
   FMN C17H19N4O9P + H+ + NADPH → Flavin mononucleotide reduced C17H21N4O9P + NADP+  (cytosol)
2. Nitrate reductase (NTR3B)
   2 H+ [cytosol] + Menaquinol 7 [cytosol] + Nitrate [cytosol] → H2O [cytosol] + 2 H+ [extracellular space] + Menaquinone 7 [cytosol] + Nitrite [cytosol]
   Genes: OCMEHE_02002 or OCMEHE_02003

Photosynthesis
1. Ferredoxin---NADP+ reductase (FNOR), EC 1.18.1.2
   2 Reduced ferredoxin + H+ + NADP+ ⇌ 2 Oxidized ferredoxin + NADPH  (cytosol)

Cholesterol metabolism
1. Farnesyltranstransferase (FRTT), EC 2.5.1.29
   Farnesyl diphosphate + Isopentenyl diphosphate → Geranylgeranyl diphosphate + Diphosphate  (cytosol)
   Genes: OCMEHE_00250 or OCMEHE_02907

Teichoic acid biosynthesis
1. Glycerol-3-phosphate cytidylyltransferase (G3PCT), EC 2.7.7.39
   CTP + Glycerol 3-phosphate + H+ → CDPglycerol + Diphosphate  (cytosol)
2. Trans-hexaprenyltranstransferase (HEXTT), EC 2.5.1.-
   All trans Hexaprenyl diphosphate + Isopentenyl diphosphate → All-trans-Heptaprenyl diphosphate + Diphosphate  (cytosol)
   Genes: OCMEHE_00672

Glycolysis
1. Gluconate 2 dehydrogenase  periplasm (GAD2ktpp)
   D-Gluconate [periplasm] + Ubiquinone-8 [cytosol] ⇌ 2-Dehydro-D-gluconate [periplasm] + Ubiquinol-8 [cytosol]
   Genes: OCMEHE_01235

One carbon pool by folate
1. Glycine cleavage complex (GCCb), EC 2.1.2.10
   S Aminomethyldihydrolipoylprotein CH6NS2X + 5,6,7,8-Tetrahydrofolate → Dihydrolipolprotein H2S2X + 5,10-Methylenetetrahydrofolate + Ammonium  (cytosol)
   Genes: OCMEHE_00216 or (OCMEHE_00215 and OCMEHE_00216)

Terpenoid backbone biosynthesis
1. Geranylgeranyltranstransferase (GGTT), EC 2.5.1.81
   Geranylgeranyl diphosphate + Isopentenyl diphosphate → All trans Pentaprenyl diphosphate + Diphosphate  (cytosol)
2. Trans pentaprenyltranstransferase (PPTT), EC 2.5.1.-
   Isopentenyl diphosphate + All trans Pentaprenyl diphosphate → All trans Hexaprenyl diphosphate + Diphosphate  (cytosol)

Glucan Metabolism
1. Glucan hydrolysis by beta-1,4- and beta-1,3 glucosidase (GLS)
   Beta-1,3/1,4-glucan (Barley, n=4, Glc beta1->3,4 Glc) + 3 H2O → 4 D-Glucose  (cytosol)
   Genes: OCMEHE_00511 or OCMEHE_01240
2. Glucan hydrolysis by beta-1,4- and beta-1,3 glucosidase (GLS2)
   Beta-1,3/1,4-glucan (Barley, n=6, Glc beta1->3,4 Glc) + 5 H2O → 6 D-Glucose  (cytosol)
   Genes: OCMEHE_00511 or OCMEHE_01240

Lysine metabolism
1. Glutaryl-CoA dehydrogenase (citosol) (GLUTCOADHc), EC 1.3.8.6, 1.3.99.7
   FAD + Glutaryl-CoA mitochondria + H+ → Crotonoyl-CoA + CO2 + FADH2  (cytosol)
   Genes: OCMEHE_01744

Photorespiration/Glyoxylate Degredation
1. Gylcine dehydrogenase (deamidating) (GLYDHDA)
   Glyoxylate + H+ + NADH + Ammonium → Glycine + H2O + NAD+  (cytosol)
   Genes: OCMEHE_01960
2. Oxalate decarboxylase (OXADC), EC 4.1.1.2
   H+ + Oxalate → CO2 + Formate  (cytosol)
   Genes: OCMEHE_01181

Calvin cycle/Pentose phosphate pathway
1. Glyoxalase I; Ni-dependent (GLYOX_1), EC 4.4.1.5
   (R)-S-Lactoylglutathione ⇌ Reduced glutathione + Methylglyoxal  (cytosol)
2. Phosphoketolase (fructose-6-phosphate utilizing) (PKETF)
   D-Fructose 6-phosphate + Phosphate → Acetyl phosphate + D-Erythrose 4-phosphate + H2O  (cytosol)
   Genes: OCMEHE_02400

Purine metabolism
1. Ribosylpyrimidine nucleosidase (GNNUC), EC 3.2.2.1, 3.2.2.8
   Guanosine + H2O → Guanine + D-Ribose  (cytosol)
   Genes: OCMEHE_01693 or OCMEHE_02168
2. Nucleoside diphosphate kinase  ATPIDP (NDPK9), EC 2.7.4.6
   ATP + IDP ⇌ ADP + ITP  (cytosol)
   Genes: OCMEHE_02244

Glutathione metabolism
1. Glutathione peridoxase (GTHPi), EC 1.11.1.9
   2 Reduced glutathione + Hydrogen peroxide → Oxidized glutathione + 2 H2O  (cytosol)
   Genes: OCMEHE_02648

Carbohydrate Metabolism
1. Aldose 1-epimerase (GalMr), EC 5.1.3.3
   Alpha D-glucose ⇌ D-Glucose  (cytosol)
   Genes: OCMEHE_01509

Stickland Reaction
1. Branched-chain-amino-acid transaminase (ILETA2)
   (S)-3-Methyl-2-oxopentanoate + L-Glutamate ⇌ 2-Oxoglutarate + L-Isoleucine  (cytosol)
   Genes: OCMEHE_02324

Central Metabolism
1. Inositol 2-dehydrogenase (INS2D), EC 1.1.1.18
   Myo-Inositol + NAD+ → 2-Inosose + H+ + NADH  (cytosol)
   Genes: OCMEHE_00102 or OCMEHE_00381 or OCMEHE_01272
2. 3-oxoacid CoA-transferase (Succinyl-CoA: acetoacetate) (OCOAT1), EC 2.8.3.5
   Acetoacetate + Succinyl-CoA ⇌ Acetoacetyl-CoA + Succinate  (cytosol)
   Genes: OCMEHE_02282 and OCMEHE_02283

Fatty acid elongation
1. B-ketoacyl synthetase (palmitate, n-C16:0) (KAS8), EC 2.3.1.41, 2.3.1.85
   Acetyl-CoA + 20 H+ + 7 Malonyl CoA + 14 NADPH → 7 CO2 + 8 CoA + 6 H2O + Hexadecanoate (n-C16:0) + 14 NADP+  (cytosol)
   Genes: OCMEHE_02441 or (OCMEHE_01190 and OCMEHE_02441) or (OCMEHE_01190 and OCMEHE_02441 and OCMEHE_02672)

Laminarine Metabolism
1. Laminaribiase (LMN2)
   H2O + Laminaribiose → 2 D-Glucose  (cytosol)
   Genes: OCMEHE_00511 or OCMEHE_01240

Energy Production and Conversion
1. Lactate-quinone oxidoreductase (L_LACD3_1)
   L-Lactate + Menaquinone 7 → Menaquinol 7 + Pyruvate  (cytosol)
   Genes: OCMEHE_00478
2. Malate dehydrogenase (menaquinone 7 as acceptor) (MDH3_1)
   L-Malate + Menaquinone 7 → Menaquinol 7 + Oxaloacetate  (cytosol)
   Genes: OCMEHE_00478

Inositol phosphate metabolism
1. Myo Inositol 1 phosphate synthase (MI1PS), EC 5.5.1.4
   D-Glucose 6-phosphate → 1D-myo-Inositol 1-phosphate  (cytosol)

Inositol Metabolism
1. Methylmalonate-semialdehyde dehydrogenase (malonic semialdehyde) (MMSAD3), EC 1.2.1.18, 1.2.1.27
   CoA + Malonate semialdehyde + NAD+ → Acetyl-CoA + CO2 + NADH  (cytosol)
   Genes: OCMEHE_00226

Vitamins and Cofactor Biosynthesis
1. 5,10-methylenetetrahydrofolate reductase (FADH2) (MTHFR), EC 1.7.99.5
   FADH2 + H+ + 5,10-Methylenetetrahydrofolate → 5-Methyltetrahydrofolate + FAD  (cytosol)
   Genes: OCMEHE_01860

Other
1. Ammomnium proton dissociation (NH3c)
   H+ + Ammonia ⇌ Ammonium  (cytosol)
   Genes: none (spontaneous)

NO3 transport
1. Nitrate transport, extracellular (NO3t)
   Nitrate [extracellular space] ⇌ Nitrate [cytosol]
   Genes: OCMEHE_01194

Biomass and maintenance functions
1. Nucleoside-triphosphatase (ATP) (NTP1), EC 3.6.1.15, 3.6.1.3, 3.6.1.5, 3.6.1.8, 3.6.3.1, 3.6.3.10, 3.6.3.11, 3.6.3.12, 3.6.3.14, 3.6.3.15, 3.6.3.16, 3.6.3.17, 3.6.3.18, 3.6.3.19, 3.6.3.2, 3.6.3.20, 3.6.3.21, 3.6.3.22, 3.6.3.23, 3.6.3.24, 3.6.3.25, 3.6.3.26, 3.6.3.27, 3.6.3.28, 3.6.3.29, 3.6.3.3, 3.6.3.30, 3.6.3.31, 3.6.3.32, 3.6.3.33, 3.6.3.34, 3.6.3.35, 3.6.3.36, 3.6.3.37, 3.6.3.38, 3.6.3.39, 3.6.3.4, 3.6.3.40, 3.6.3.41, 3.6.3.42, 3.6.3.43, 3.6.3.44, 3.6.3.46, 3.6.3.47, 3.6.3.48, 3.6.3.49, 3.6.3.5, 3.6.3.50, 3.6.3.51, 3.6.3.52, 3.6.3.53, 3.6.3.54, 3.6.3.6, 3.6.3.7, 3.6.3.8, 3.6.3.9, 3.6.4.1, 3.6.4.10, 3.6.4.11, 3.6.4.12, 3.6.4.13, 3.6.4.2, 3.6.4.3, 3.6.4.4, 3.6.4.5, 3.6.4.6, 3.6.4.7, 3.6.4.8, 3.6.4.9
   ATP + H2O → ADP + H+ + Phosphate  (cytosol)
   Genes: OCMEHE_00067 or OCMEHE_00951
2. ATP maintenance requirement (ATPM), EC 3.6.1.15, 3.6.1.3, 3.6.1.5
   ATP + H2O → ADP + H+ + Phosphate  (cytosol)

Ubiquinone and other terpenoid-quinone biosynthesis
1. R05611 (OPP)
   All-trans-Heptaprenyl diphosphate + Isopentenyl diphosphate → All-trans-Octaprenyl diphosphate + Diphosphate  (cytosol)

Pantothenate and CoA biosynthesis
1. Pantoate---beta-alanine ligase (PBAL), EC 6.3.2.1
   Beta-Alanine + ATP + (R)-Pantoate → AMP + H+ + (R)-Pantothenate + Diphosphate  (cytosol)
   Genes: OCMEHE_00824
2. PNCDC_1
   H+ + N-Pantothenoylcysteine ⇌ CO2 + Pantetheine  (cytosol)

Gluconeogenesis
1. Pyruvate dehydrogenase (lipoamide) (PDHa), EC 1.2.4.1
   H+ + Lipoamide + Pyruvate → S-Acetyldihydrolipoamide + CO2  (cytosol)
   Genes: OCMEHE_01589 or (OCMEHE_02446 and OCMEHE_02578) or (OCMEHE_00024 and OCMEHE_02446 and OCMEHE_02578)
2. Pyruvate dehydrogenase (dihydrolipoamide) reversible (PDHbr), EC 2.3.1.12, 2.3.1.168
   S-Acetyldihydrolipoamide + CoA ⇌ Acetyl-CoA + Dihydrolipoamide  (cytosol)
   Genes: OCMEHE_02156 or OCMEHE_02578

Phenylalanine metabolism
1. Phenylacetyl-CoA oxygenase/reductase (PHACOAOR)
   Hydrogen + O2 + Phenylacetyl-CoA → 1,2-Dihydroxy-1,2-dihydrophenylacetyl-CoA  (cytosol)

Glyoxylate Biosynthesis
1. PHCHGS
   L 1 Pyrroline 3 hydroxy 5 carboxylate + H2O + H+ ⇌ L 4 Hydroxyglutamate semialdehyde  (cytosol)

CoA Biosynthesis
1. 4'-Phosphopantothenate:L-cysteine ligase (PPNCL3), EC 6.3.2.5
   D-4'-Phosphopantothenate + ATP + L-Cysteine → N-((R)-4-Phosphopantothenoyl)-L-cysteine + AMP + H+ + Diphosphate  (cytosol)
   Genes: OCMEHE_02806

Translation
1. Pseudouridylate synthase (PSUDS)
   Alpha-D-Ribose 5-phosphate + Uracil → H2O + Pseudouridine 5 phosphate  (cytosol)
   Genes: OCMEHE_02887

Pyridoxine Metabolism
1. Pyridoxal oxidase (PYDXO), EC 1.4.3.5
   2 Hydrogen peroxide + Pyridoxamine → 2 H2O + Ammonium + 0.5 O2 + Pyridoxal  (cytosol)
   Genes: OCMEHE_01863

Raffinose Metabolism
1. Raffinose hydrolyzing enzyme (RAFH), EC 3.2.1.26
   H2O + Raffinose → D-Fructose + Melibiose  (cytosol)
   Genes: OCMEHE_00751

Alternate Carbon source
1. Raffinose hydrolase (RAFHpp), EC 3.2.1.26
   H2O + Raffinose → D-Fructose + Melibiose  (periplasm)
   Genes: OCMEHE_00751

ROS Detoxification
1. Superoxide dismutase (SPODM), EC 1.15.1.1
   2 H+ + 2 Superoxide anion → Hydrogen peroxide + O2  (cytosol)
   Genes: OCMEHE_02764

Thiamine metabolism
1. Thiamine diphosphokinase (TMDPK), EC 2.7.6.2
   ATP + Thiamin → AMP + H+ + Thiamine diphosphate  (cytosol)

Aminosugar metabolism
1. UDP-N-acetylglucosamine 4-epimerase (UAG4Ei), EC 5.1.3.2, 5.1.3.7
   UDP-N-acetyl-D-glucosamine ⇌ UDP-N-acetyl-D-galactosamine  (cytosol)
   Genes: OCMEHE_01717

Cell Wall/Membrane/Envelope Metabolism
1. UDP-N-acetylglucosamine 1-carboxyvinyltransferase (UAGCVT_1)
   Phosphoenolpyruvate + UDP-N-acetyl-D-glucosamine → Phosphate + UDP-N-acetyl-3-O-(1-carboxyvinyl)-D-glucosamine  (cytosol)
   Genes: OCMEHE_01935
2. UDP-N-acetylglucosamine-N-acetylmuramyl-(pentapeptide)pyrophosphoryl-undecaprenol N-acetylglucosamine transferase (UAGPT2_1)
   Undecaprenyl-diphospho-N-acetylmuramoyl-L-alanyl-gamma-D-glutamyl-L-lysyl-D-alanyl-D-alanine + UDP-N-acetyl-D-glucosamine ⇌ Undecaprenyl-diphospho-N-acetylmuramoyl-(N-acetylglucosamine)-L-alanyl-gamma-D-glutamyl-L-lysyl-D-alanyl-D-alanine + UDP + H+  (cytosol)

Peptidoglycan Metabolism
1. UDP-N-acetylglucosamine-N-acetylmuramyl-(pentapeptide)pyrophosphoryl-undecaprenol N-acetylglucosamine transferase (UAGPT2), EC 2.4.1.227
   Undecaprenyl-diphospho-N-acetylmuramoyl-L-alanyl-gamma-D-glutamyl-L-lysyl-D-alanyl-D-alanine + UDP-N-acetyl-D-glucosamine → H+ + Undecaprenyl-diphospho-N-acetylmuramoyl-(N-acetylglucosamine)-L-alanyl-gamma-D-glutamyl-L-lysyl-D-alanyl-D-alanine + UDP  (cytosol)
   Genes: OCMEHE_02896